Amino Acid Metabolism in an organism or community that the file does not name
Subsystem of 1334 (emmaatlls/git_repository_emma), a genome-scale metabolic model of an organism or community that the file does not name. It holds 33 reactions and 11 genes.
The model file names no subsystems; reactions are grouped by the subsystem or pathway that their identifiers have in BiGG, VMH, KEGG or MetaCyc, so a group may be only a fragment of its pathway.

1. 2-Acetolactate methylmutase
   (S)-2-Acetolactate → 2-Oxo-3-hydroxyisovalerate  (cytosol)
   Genes: BIPGIN_03308

2. (R)-2,3-Dihydroxy-3-methylbutanoate:NADP+ oxidoreductase
   (R)-2,3-Dihydroxy-3-methylbutanoate + NADP+ ⇌ 2-Oxo-3-hydroxyisovalerate + H+ + NADPH  (cytosol)
   Genes: BIPGIN_03308

3. Acetolactate synthase, EC 2.2.1.6
   (S)-2-Acetolactate + Thiamine diphosphate ⇌ Hydroxy ethyl Thiamin diphosphate + Pyruvate  (cytosol)
   Genes: BIPGIN_02229

4. Aminopeptidase
   Gly asn L + H2O ⇌ L-Asparagine + Glycine  (cytosol)

5. Aminopeptidase
   Gly asp L + H2O ⇌ L-Aspartate + Glycine  (cytosol)

6. Aminopeptidase
   Ala L asp L + H2O ⇌ L-Alanine + L-Aspartate  (cytosol)

7. L-alanine dehydrogenase, EC 1.4.1.1
   L-Alanine + H2O + NAD+ → H+ + NADH + Ammonium + Pyruvate  (cytosol)
   Genes: BIPGIN_01712 or BIPGIN_01861

8. Aminopeptidase
   Ala-Gln + H2O ⇌ L-Alanine + L-Glutamine  (cytosol)

9. Aminopeptidase
   H2O + H+ + Met L ala L C8H16N2O3S ⇌ L-Alanine + L-Methionine  (cytosol)

10. Aminopeptidase
   Ala-L-Thr-L + H2O ⇌ L-Alanine + L-Threonine  (cytosol)

11. Aminopeptidase
   L-alanylglycine + H2O ⇌ L-Alanine + Glycine  (cytosol)

12. Aminopeptidase
   Ala L glu L + H2O ⇌ L-Alanine + L-Glutamate  (cytosol)

13. Aminopeptidase
   Ala-Leu + H2O ⇌ L-Alanine + L-Leucine  (cytosol)

14. Aminopeptidase
   Ala-His + H2O ⇌ L-Alanine + L-Histidine  (cytosol)

15. Gly-Leu aminopeptidase
   Gly-Leu + H2O ⇌ Glycine + L-Leucine + H+  (cytosol)

16. Aminopeptidase
   Gly-Gln + H2O ⇌ L-Glutamine + Glycine  (cytosol)

17. Pyridoxal-5-phosphate synthase
   Glyceraldehyde 3-phosphate + L-Glutamine + Alpha-D-Ribose 5-phosphate → L-Glutamate + 3 H2O + H+ + Phosphate + Pyridoxal 5'-phosphate  (cytosol)
   Genes: BIPGIN_03549 and BIPGIN_03560

18. Aminopeptidase
   Gly glu L + H2O ⇌ L-Glutamate + Glycine  (cytosol)

19. Ornithine transacetylase, EC 2.3.1.35
   N2-Acetyl-L-ornithine + L-Glutamate ⇌ N-Acetyl-L-glutamate + Ornithine  (cytosol)
   Genes: BIPGIN_00018

20. Aminopeptidase
   Gly-Met + H2O ⇌ Glycine + L-Methionine  (cytosol)

21. Gly-Cys aminopeptidase
   Gly-Cys + H2O ⇌ L-Cysteine + Glycine + H+  (cytosol)

22. Aspartate transaminase
   2-Oxoglutarate + L-Cysteine → L-Glutamate + Mercaptopyruvate  (cytosol)
   Genes: BIPGIN_02827

23. Gly-Phe aminopeptidase
   Gly-Phe + H2O ⇌ Glycine + L-Phenylalanine + H+  (cytosol)

24. Gly-Try aminopeptidase
   Gly-Tyr + H2O ⇌ Glycine + L-Tyrosine + H+  (cytosol)

25. Phospho-threonine phosphatase
   H2O + L-Threonine O-3-phosphate ⇌ Phosphate + L-Threonine  (cytosol)

26. Aminopeptidase
   Gly pro L C7H12N2O3 + H2O → Glycine + H+ + L-Proline  (cytosol)

27. Aminopeptidase
   H2O + Lysine-glutamine-glycine tripeptide → L-Glutamate + Glycine + L-Lysine  (cytosol)

28. Aminopeptidase
   Glycine-glycine-glutamine tripeptide + H2O → L-Glutamine + 2 Glycine  (cytosol)

29. Aminopeptidase
   H2O + Serine-glutamine-glycine tripeptide → L-Glutamate + Glycine + L-Serine  (cytosol)

30. Aspartate-semialdehyde dehydrogenase
   4-Phospho-L-aspartate + NADPH + H+ ⇌ L-Aspartate 4-semialdehyde + NADP+ + Phosphate  (cytosol)

31. Histidinol-phosphatase
   H2O + L-Histidinol phosphate → L-Histidinol + Phosphate  (cytosol)
   Genes: BIPGIN_01109

32. PUTA3, EC 1.2.1.88, 1.5.1.12
   L-Glutamate 5-semialdehyde + H2O + NAD+ → L-Glutamate + 2 H+ + NADH  (cytosol)
   Genes: BIPGIN_01857

33. Threonine synthase
   H2O + O-Phospho-L-homoserine → Phosphate + L-Threonine  (cytosol)
   Genes: BIPGIN_03218

Genes: BIPGIN_03308, BIPGIN_02229, BIPGIN_01712, BIPGIN_01861, BIPGIN_02827, BIPGIN_01109, BIPGIN_00018, BIPGIN_03549, BIPGIN_03560, BIPGIN_01857, BIPGIN_03218